Aminosugar metabolism in Escherichia coli KTE217
Subsystem of AGORA2 Escherichia coli KTE217, a genome-scale metabolic model of Escherichia coli KTE217, version 2.01. It holds 20 reactions and 36 genes.

reaction | equation | compartment | EC | gene rule | PMID
Hexosaminidase | N,N-diacetylchitobiose + Water <-> 2 N-acetyl-D-glucosamine | cytosol | 3.2.1.52 | WP_000529298.1 | -
UDPglucosamine 4-epimerase | UDP-glucosamine <-> UDP-galactosamine | cytosol | - | WP_001265440.1 or A179_RS15290 | -
Hexokinase (D-Glucosamine:ATP) | ATP + D-Glucosamine -> ADP + D-Glucosamine 6-phosphate + proton | cytosol | 2.7.1.1, 2.7.1.8 | WP_001207098.1 or A179_RS08445 | -
Glucosamine-6-Phosphate Deaminase | D-Glucosamine 6-phosphate + Water -> D-Fructose 6-phosphate + Ammonium | cytosol | 3.5.99.6 | WP_001525740.1 or WP_001237072.1 or WP_001525929.1 or A179_RS15640 | -
Glutamine-Fructose-6-Phosphate Transaminase | D-Fructose 6-phosphate + L-glutamine -> D-Glucosamine 6-phosphate + L-glutamate | cytosol | 2.6.1.16 | 1181763.3.4764.peg | -
Phosphoacetylglucosamine Mutase | N-acetyl-D-glucosamine 6-phosphate(2-) <-> N-Acetyl-D-glucosamine 1-phosphate | cytosol | 5.4.2.3 | WP_000090646.1 or WP_000816460.1 or A179_RS19595 | -
UDP-N-Acetylglucosamine Diphosphorylase | N-Acetyl-D-glucosamine 1-phosphate + proton + UTP -> Diphosphate + UDP-N-acetyl-alpha-D-glucosamine(2-) | cytosol | 2.7.7.23 | 1181763.3.4765_5_4.peg | -
UDP-N-acetylglucosamine 2-epimerase | UDP-N-acetyl-alpha-D-glucosamine(2-) <-> UDP-N-acetyl-D-mannosamine | cytosol | 5.1.3.14 | A179_RS04195 or A179_RS22780 or WP_032144273.1 or WP_000866670.1 | -
UDP-N-acetyl-D-mannosamine oxidoreductase | Water + 2 Nicotinamide adenine dinucleotide + UDP-N-acetyl-D-mannosamine -> 3 proton + 2 Nicotinamide adenine dinucleotide - reduced + UDP-N-acetyl-D-mannosaminouronate | cytosol | 1.1.1.336 | A179_RS22775 or WP_000006609.1 | -
UDP-N-acetyl-D-glucosamine 2-epimerase (Hydrolysis) | Water + UDP-N-acetyl-alpha-D-glucosamine(2-) <-> N-acetyl-D-mannosamine + proton + UDP | cytosol | 3.2.1.183, 5.1.3.14, 5.1.3.7 | A179_RS04195 or WP_000866670.1 or WP_032144273.1 or A179_RS22780 | -
N-acetylneuraminate synthase | N-acetyl-D-mannosamine + Water + Phosphoenolpyruvate -> N-acetylneuraminate + hydrogenphosphate | cytosol | 2.5.1.56, 4.1.3.19 | WP_001525625.1 or A179_RS04185 | -
N-Acetylneuraminate lyase | N-acetylneuraminate -> N-acetyl-D-mannosamine + Pyruvate | cytosol | 4.1.3.3 | (A179_RS02850 or WP_000224714.1) or (A179_RS02850 or WP_000224714.1) | -
N-Acetyl-D-Mannosamine Kinase | N-acetyl-D-mannosamine + ATP -> N-acetyl-D-mannosamine 6-phosphate(2-) + ADP + proton | cytosol | 2.7.1.60 | A179_RS02865 or WP_000209054.1 | -
N-acetylmannosamine 6-phosphate epimerase | N-acetyl-D-mannosamine 6-phosphate(2-) <-> N-acetyl-D-glucosamine 6-phosphate(2-) | cytosol | 5.1.3.9 | A179_RS02860 | -
N-Acetylglucosamine-6-Phosphate Deacetylase | N-acetyl-D-glucosamine 6-phosphate(2-) + Water -> Acetate + D-Glucosamine 6-phosphate | cytosol | 3.5.1.25 | WP_001525736.1 or WP_000271154.1 or A179_RS15645 | -
N-Acetyl-D-mannosamine 6-phosphate hydrolase | N-acetyl-D-mannosamine + hydrogenphosphate <-> N-acetyl-D-mannosamine 6-phosphate(2-) + Water | cytosol | - | WP_001524854.1 | -
CMP Sialic Acid Synthase | N-acetylneuraminate + CTP -> CMP-N-acetyl-beta-neuraminate(2-) + Diphosphate | cytosol | 2.7.7.43 | A179_RS04190 | -
UDP-N-Acetylglucosamine 4-Epimerase | UDP-N-acetyl-alpha-D-glucosamine(2-) <-> UDP-N-acetyl-D-galactosamine(2-) | cytosol | 5.1.3.7 | A179_RS15290 or (A179_RS15290 or WP_001265440.1) | -
UDP-N-acetylglucosamine acyltransferase | (R)-3-Hydroxytetradecanoyl-[acyl-carrier protein] + UDP-N-acetyl-alpha-D-glucosamine(2-) <-> acyl carrier protein + UDP-3-O-(3-hydroxytetradecanoyl)-N-acetylglucosamine | cytosol | 2.3.1.129 | A179_RS18565 or WP_000565966.1 | -
UDP-N-acetylglucosamine 1-carboxyvinyltransferase (EC 2.5.1.7) | Phosphoenolpyruvate + UDP-N-acetyl-alpha-D-glucosamine(2-) <-> hydrogenphosphate + UDP-N-acetyl-3-O-(1-carboxyvinyl)-D-glucosamine | cytosol | 2.5.1.7 | A179_RS02995 or WP_000357259.1 | -

Genes: WP_000090646.1, WP_000816460.1, A179_RS19595, WP_001525625.1, A179_RS04185, A179_RS02850, WP_000224714.1, WP_001525736.1, WP_000271154.1, A179_RS15645, WP_000529298.1, A179_RS02860, A179_RS02865, WP_000209054.1, WP_001524854.1, A179_RS04190, WP_001265440.1, A179_RS15290, WP_001525740.1, WP_001237072.1, WP_001525929.1, A179_RS15640, 1181763.3.4764.peg, WP_001207098.1, A179_RS08445, A179_RS22775, WP_000006609.1, A179_RS04195, A179_RS22780, WP_032144273.1, WP_000866670.1, A179_RS18565, WP_000565966.1, A179_RS02995, WP_000357259.1, 1181763.3.4765_5_4.peg